Glucosinolate biosynthesis in an organism or community that the file does not name
Subsystem of BPE_RA1 (Devlin-Moyer/macaw), a genome-scale metabolic model of an organism or community that the file does not name. It holds 7 reactions and 2 genes.

- L-Methionine + 2-Oxo acid ⇌ L-Amino acid + 4-Methylthio-2-oxobutanoic acid in the system. L-methionine:2-oxo-acid aminotransferase (EC 2.6.1.88), encoded by BP3870.
- 2-(2'-Methylthio)ethylmalic acid ⇌ 3-(2'-Methylthio)ethylmalic acid in the system. 2-(2'-methylthio)ethylmalate hydroxymutase (EC 4.2.1.170), encoded by BP1481.
- 2-(3'-Methylthio)propylmalic acid → 3-(3'-Methylthio)propylmalic acid in the system. 2-(3'-methylthio)propylmalate hydroxymutase (EC 4.2.1.170), encoded by BP1481.
- 2-(4'-Methylthio)butylmalic acid → 3-(4'-Methylthio)butylmalic acid in the system. 2-(3'-methylthio)butylmalate hydroxymutase (EC 4.2.1.170), encoded by BP1481.
- 2-(5'-Methylthio)pentylmalic acid → 3-(5'-Methylthio)pentylmalic acid in the system. 2-(3'-methylthio)pentylmalate hydroxymutase (EC 4.2.1.170), encoded by BP1481.
- 2-(6'-Methylthio)hexylmalic acid → 3-(6'-Methylthio)hexylmalic acid in the system. 2-(3'-methylthio)hexylmalate hydroxymutase (EC 4.2.1.170), encoded by BP1481.
- 2-(7'-Methylthio)heptylmalic acid → 3-(7'-Methylthio)heptylmalic acid in the system. 2-(3'-methylthio)heptylmalate hydroxymutase (EC 4.2.1.170), encoded by BP1481.

Genes: BP3870, BP1481